Lipopolysaccharide biosynthesis in Turneriella parva DSM 21527
Subsystem of KBase model GCF_000266885.1, a genome-scale metabolic model of Turneriella parva DSM 21527. It holds 18 reactions and 11 genes.
The model file names no subsystems; reactions are grouped by the subsystem or pathway that their identifiers have in BiGG, VMH, KEGG or MetaCyc, so a group may be only a fragment of its pathway.

1. phosphoenolpyruvate:D-arabinose-5-phosphate C-(1-carboxyvinyl)transferase (phosphate-hydrolysing, 2-carboxy-2-oxoethyl-forming) (rxn02331_c0), EC 2.5.1.55, 4.1.2.16
   H2O + Phosphoenolpyruvate + D-Arabinose5-phosphate => Phosphate + 3-Deoxy-D-manno-octulosonate8-phosphate  (cytosol)
   Genes: TURPA_RS19990
   KEGG R03254

2. 3-Deoxy-D-manno-octulosonate-8-phosphate 8-phosphohydrolase (rxn02404_c0), EC 3.1.3.45
   H2O + 3-Deoxy-D-manno-octulosonate8-phosphate => Phosphate + KDO  (cytosol)
   KEGG R03350

3. CTP:3-deoxy-D-manno-octulosonate cytidylyltransferase (rxn02405_c0), EC 2.7.7.38
   CTP + KDO => PPi + H+ + CMP-KDO  (cytosol)
   Genes: TURPA_RS18985
   KEGG R03351

4. CMP-3-deoxy-D-manno-oct-2-ulosonate:(KDO)-lipid IVA 3-deoxy-D-manno-oct-2-ulosonate transferase (rxn03439_c0), EC 2.4.99.13
   CMP-KDO + KDO-lipid IV(A) => CMP + H+ + kdo2-lipid iva  (cytosol)
   KEGG R06285

5. Endotoxin Synthesis (lauroyl transferase) (rxn06865_c0), EC 2.3.1.-, 2.3.1.241
   kdo2-lipid iva + Dodecanoyl-ACP => Lauroyl-KDO2-lipid IV(A) + ACP  (cytosol)
   Genes: TURPA_RS00715
   KEGG R05146

6. Endotoxin Synthesis (myristoyl transferase) (rxn06848_c0), EC 2.3.1.-
   Lauroyl-KDO2-lipid IV(A) + Myristoyl-ACP => kdo2-lipid a + ACP  (cytosol)
   KEGG R05075

7. CMP-3-deoxy-D-manno-oct-2-ulosonate:lipid IVA 3-deoxy-D-manno-oct-2-ulosonate transferase (rxn03182_c0), EC 2.4.99.12
   CMP-KDO + Lipid IV(A) => CMP + H+ + KDO-lipid IV(A)  (cytosol)
   KEGG R04658

8. (R)-3-Hydroxytetradecanoly-[acyl-carrier-protein]:UDP-N-acetyl-glucosamine 3-O-(3-hydroxytetradecanoyl)transferase (rxn06729_c0), EC 2.3.1.129
   UDP-N-acetylglucosamine + H+ + HMA => UDP-3-O-(beta-hydroxymyristoyl)-N-acetylglucosamine + ACP  (cytosol)
   Genes: TURPA_RS01435 and TURPA_RS01055
   KEGG R04567

9. UDP-3-O-[(3R)-3-hydroxymyristoyl]-N-acetylglucosamine amidohydrolase (rxn03146_c0), EC 3.5.1.108
   H2O + UDP-3-O-(beta-hydroxymyristoyl)-N-acetylglucosamine <=> Acetate + UDP-3-O-(beta-hydroxymyristoyl)-D-glucosamine  (cytosol)
   Genes: TURPA_RS19470
   KEGG R04587

10. (3R)-3-hydroxymyristoyl-[acyl-carrier protein]:UDP-3-O-[(3R)-3-hydroxymyristoyl]-alpha-D-glucosamine N-acetyltransferase (rxn06723_c0), EC 2.3.1.191
   UDP-3-O-(beta-hydroxymyristoyl)-D-glucosamine + HMA => UDP-2,3-bis(3-hydroxytetradecanoyl)glucosamine + ACP  (cytosol)
   Genes: TURPA_RS08810 and TURPA_RS14270
   KEGG R04550

11. UDP-2,3-bis(3-hydroxytetradecanoyl)glucosamine:2,3-bis-(3-hydroxytetradecanoyl)-alpha-D-glucosaminyl-1-phosphate 2,3-bis(3-hydroxytetradecanoyl)-glucosaminyltransferase (rxn03159_c0), EC 2.4.1.182
   UDP-2,3-bis(3-hydroxytetradecanoyl)glucosamine + Lipid X <=> UDP + Lipid A disaccharide  (cytosol)
   Genes: TURPA_RS00895
   KEGG R04606

12. ATP:2,3,2',3'-tetrakis(3-hydroxytetradecanoyl)-D-glucosaminyl-beta-D-1,6-glucosaminyl-alpha-phosphate 4-O'-phosphotransferase (rxn03181_c0), EC 2.7.1.130
   ATP + Lipid A disaccharide <=> ADP + H+ + Lipid IV(A)  (cytosol)
   Genes: TURPA_RS11070
   KEGG R04657

13. UDP-2,3-bis[(3R)-3-hydroxymyristoyl]-alpha-D-glucosamine 2,3-bis[(3R)-3-hydroxymyristoyl]-beta-D-glucosaminyl 1-phosphate phosphohydrolase (rxn03130_c0), EC 3.6.1.54
   H2O + UDP-2,3-bis(3-hydroxytetradecanoyl)glucosamine => 2 H+ + UMP + Lipid X  (cytosol)
   KEGG R04549

14. D-glycero-beta-D-manno-heptose-7-phosphate aldose-ketose-isomerase (rxn03917_c0), EC 5.3.1.28
   Sedoheptulose7-phosphate => D-Glycero-D-manno-heptose7-phosphate  (cytosol)
   KEGG R09768

15. ATP:D-glycero-beta-D-manno-heptose 7-phosphate 1-phosphotransferase (rxn03918_c0), EC 2.7.1.167
   ATP + D-Glycero-D-manno-heptose7-phosphate => ADP + H+ + D-Glycero-D-manno-heptose1-7-bisphosphate  (cytosol)
   KEGG R05646

16. D-glycero-beta-D-manno-heptose 1,7-bisphosphate 7-phosphohydrolase (rxn03919_c0), EC 3.1.3.82
   H2O + D-Glycero-D-manno-heptose1-7-bisphosphate => Phosphate + D-Glycero-D-manno-heptose1-phosphate  (cytosol)
   KEGG R05647

17. ATP:D-glycero-beta-D-manno-heptose 1-phosphate adenylyltransferase (rxn03916_c0), EC 2.7.7.70
   ATP + D-Glycero-D-manno-heptose1-phosphate => PPi + ADP-D-glycero-D-manno-heptose  (cytosol)
   KEGG R05644

18. ADP-D-glycero-D-manno-heptose 6-epimerase (rxn03511_c0), EC 5.1.3.20
   ADP-D-glycero-D-manno-heptose <=> ADP-L-glycero-D-manno-heptose  (cytosol)
   Genes: TURPA_RS00525
   KEGG R05176